# Biosynthesis of cofactors - Lactococcus lactis subsp. lactis KLDS 4.0325
KEGG pathway lld01240
Organism: Lactococcus lactis subsp. lactis KLDS 4.0325 (Prokaryotes > Bacteria > Bacilli > Lactococcus)
Projected from a reference pathway through KEGG orthologs, so not all of it need apply to this organism.
Class: Pathway map

Riboflavin biosynthesis, plants and bacteria, GTP => riboflavin/FMN/FAD (module M00125, complete in this genome):
1) GTP => 2,5-Diamino-6-(5-phospho-D-ribosylamino)pyrimidin-4(3H)-one. GTP + 4 H2O <=> Formate + 2,5-Diamino-6-(5-phospho-D-ribosylamino)pyrimidin-4(3H)-one + 2 Orthophosphate (R00425, EC 3.5.4.25). Catalysed by 3,4-dihydroxy 2-butanone 4-phosphate synthase / GTP cyclohydrolase II: P620_05690.
2) 2,5-Diamino-6-(5-phospho-D-ribosylamino)pyrimidin-4(3H)-one => 5-Amino-6-(5'-phosphoribosylamino)uracil. 2,5-Diamino-6-(5-phospho-D-ribosylamino)pyrimidin-4(3H)-one + H2O <=> 5-Amino-6-(5'-phosphoribosylamino)uracil + Ammonia (R03459, EC 3.5.4.26). Catalysed by diaminohydroxyphosphoribosylaminopyrimidine deaminase / 5-amino-6-(5-phosphoribosylamino)uracil reductase: ribD (P620_05680).
3) 5-Amino-6-(5'-phosphoribosylamino)uracil => 5-Amino-6-(5'-phospho-D-ribitylamino)uracil. 5-Amino-6-(5'-phospho-D-ribitylamino)uracil + NADP+ <=> 5-Amino-6-(5'-phosphoribosylamino)uracil + NADPH + H+ (R03458, EC 1.1.1.193). Catalysed by diaminohydroxyphosphoribosylaminopyrimidine deaminase / 5-amino-6-(5-phosphoribosylamino)uracil reductase: ribD.
4) 5-Amino-6-(5'-phospho-D-ribitylamino)uracil => 5-Amino-6-(1-D-ribitylamino)uracil. 5-Amino-6-(5'-phospho-D-ribitylamino)uracil + H2O <=> 5-Amino-6-(1-D-ribitylamino)uracil + Orthophosphate (R07280, EC 3.1.3.104). Catalysed by 5-amino-6-(5-phospho-D-ribitylamino)uracil phosphatase: P620_09720.
5) New starting compound: D-Ribulose 5-phosphate => L-3,4-Dihydroxybutan-2-one 4-phosphate. D-Ribulose 5-phosphate <=> L-3,4-Dihydroxybutan-2-one 4-phosphate + Formate (R07281, EC 4.1.99.12). Catalysed by 3,4-dihydroxy 2-butanone 4-phosphate synthase / GTP cyclohydrolase II: P620_05690.
6) 5-Amino-6-(1-D-ribitylamino)uracil + L-3,4-Dihydroxybutan-2-one 4-phosphate => 6,7-Dimethyl-8-(D-ribityl)lumazine. 5-Amino-6-(1-D-ribitylamino)uracil + L-3,4-Dihydroxybutan-2-one 4-phosphate <=> 6,7-Dimethyl-8-(D-ribityl)lumazine + 2 H2O + Orthophosphate (R04457, EC 2.5.1.78). Catalysed by 6,7-dimethyl-8-ribityllumazine synthase: P620_05695.
7) 6,7-Dimethyl-8-(D-ribityl)lumazine => Riboflavin. 2 6,7-Dimethyl-8-(D-ribityl)lumazine <=> Riboflavin + 5-Amino-6-(1-D-ribitylamino)uracil (R00066, EC 2.5.1.9). Catalysed by riboflavin synthase: P620_05685.
8) Riboflavin => FMN. ATP + Riboflavin <=> ADP + FMN (R00549, EC 2.7.1.26). Catalysed by riboflavin kinase / FMN adenylyltransferase: P620_06115.
9) FMN => FAD. ATP + FMN <=> Diphosphate + FAD (R00161, EC 2.7.7.2). Catalysed by riboflavin kinase / FMN adenylyltransferase: P620_06115.

Menaquinone biosynthesis, chorismate (+ polyprenyl-PP) => menaquinol (module M00116, complete in this genome):
1) Chorismate <=> Isochorismate (R01717, EC 5.4.4.2). Catalysed by menaquinone-specific isochorismate synthase: P620_04030.
2) Isochorismate => 2-Succinyl-5-enolpyruvyl-6-hydroxy-3-cyclohexene-1-carboxylate. Isochorismate + 2-Oxoglutarate <=> 2-Succinyl-5-enolpyruvyl-6-hydroxy-3-cyclohexene-1-carboxylate + CO2 (R08165, EC 2.2.1.9). Catalysed by 2-succinyl-5-enolpyruvyl-6-hydroxy-3-cyclohexene-1-carboxylate synthase: P620_04025.
3) 2-Succinyl-5-enolpyruvyl-6-hydroxy-3-cyclohexene-1-carboxylate => (1R,6R)-6-Hydroxy-2-succinylcyclohexa-2,4-diene-1-carboxylate. 2-Succinyl-5-enolpyruvyl-6-hydroxy-3-cyclohexene-1-carboxylate <=> (1R,6R)-6-Hydroxy-2-succinylcyclohexa-2,4-diene-1-carboxylate + Pyruvate (R08166, EC 4.2.99.20). Catalysed by 2-succinyl-6-hydroxy-2,4-cyclohexadiene-1-carboxylate synthase: menH (P620_04020).
4) (1R,6R)-6-Hydroxy-2-succinylcyclohexa-2,4-diene-1-carboxylate => 2-Succinylbenzoate. 2-Succinylbenzoate + H2O <=> (1R,6R)-6-Hydroxy-2-succinylcyclohexa-2,4-diene-1-carboxylate (R04031, EC 4.2.1.113). Catalysed by o-succinylbenzoate synthase: menC (P620_04005).
5) 2-Succinylbenzoate => 2-Succinylbenzoyl-CoA. ATP + 2-Succinylbenzoate + CoA <=> AMP + Diphosphate + 2-Succinylbenzoyl-CoA (R04030, EC 6.2.1.26). Catalysed by o-succinylbenzoate---CoA ligase: menE (P620_04010).
6) 2-Succinylbenzoyl-CoA => 1,4-Dihydroxy-2-naphthoyl-CoA. 2-Succinylbenzoyl-CoA <=> 1,4-Dihydroxy-2-naphthoyl-CoA + H2O (R07263, EC 4.1.3.36). Catalysed by naphthoate synthase: P620_04015.
7) 1,4-Dihydroxy-2-naphthoyl-CoA => 1,4-Dihydroxy-2-naphthoate. 1,4-Dihydroxy-2-naphthoyl-CoA + H2O <=> 1,4-Dihydroxy-2-naphthoate + CoA (R07262, EC 3.1.2.28). Catalysed by 1,4-dihydroxy-2-naphthoyl-CoA hydrolase: P620_04000.
8) 1,4-Dihydroxy-2-naphthoate + all-trans-Polyprenyl diphosphate => Demethylmenaquinol. all-trans-Polyprenyl diphosphate + 1,4-Dihydroxy-2-naphthoate <=> Demethylmenaquinol + Diphosphate + CO2 (R10757, EC 2.5.1.74). Catalysed by 1,4-dihydroxy-2-naphthoate polyprenyltransferase: P620_01240.
9) Demethylmenaquinol => Menaquinol. Demethylmenaquinol + S-Adenosyl-L-methionine <=> Menaquinol + S-Adenosyl-L-homocysteine (R09736, EC 2.1.1.163). Catalysed by demethylmenaquinone methyltransferase / 2-methoxy-6-polyprenyl-1,4-benzoquinol methylase: P620_09400.

Tetrahydrofolate biosynthesis, GTP => THF (module M00126, complete in this genome):
1) GTP => Formamidopyrimidine nucleoside triphosphate. GTP + H2O <=> Formamidopyrimidine nucleoside triphosphate (R00428, EC 3.5.4.16). Catalysed by GTP cyclohydrolase IA: P620_06255.
2) Formamidopyrimidine nucleoside triphosphate => 2,5-Diaminopyrimidine nucleoside triphosphate. Formamidopyrimidine nucleoside triphosphate + H2O <=> 2,5-Diaminopyrimidine nucleoside triphosphate + Formate (R05046, EC 3.5.4.16). Catalysed by GTP cyclohydrolase IA: P620_06255.
3) 2,5-Diaminopyrimidine nucleoside triphosphate <=> 2,5-Diamino-6-(5'-triphosphoryl-3',4'-trihydroxy-2'-oxopentyl)-amino-4-oxopyrimidine (R05048, EC 3.5.4.16). Catalysed by GTP cyclohydrolase IA: P620_06255.
4) 2,5-Diamino-6-(5'-triphosphoryl-3',4'-trihydroxy-2'-oxopentyl)-amino-4-oxopyrimidine => 7,8-Dihydroneopterin 3'-triphosphate. 7,8-Dihydroneopterin 3'-triphosphate + H2O <=> 2,5-Diamino-6-(5'-triphosphoryl-3',4'-trihydroxy-2'-oxopentyl)-amino-4-oxopyrimidine (R04639, EC 3.5.4.16). Catalysed by GTP cyclohydrolase IA: P620_06255.
5) 7,8-Dihydroneopterin 3'-triphosphate => Dihydroneopterin phosphate. 7,8-Dihydroneopterin 3'-triphosphate + H2O <=> Dihydroneopterin phosphate + Diphosphate (R04638, EC 3.6.1.67). Catalysed by dihydroneopterin triphosphate pyrophosphohydrolase: P620_06265.
6) Dihydroneopterin phosphate => 7,8-Dihydroneopterin. Reaction R04621. No gene is listed for this step.
7) 7,8-Dihydroneopterin => 6-(Hydroxymethyl)-7,8-dihydropterin. 7,8-Dihydroneopterin <=> Glycolaldehyde + 6-(Hydroxymethyl)-7,8-dihydropterin (R03504, EC 4.1.2.25). Catalysed by 7,8-dihydroneopterin aldolase/epimerase/oxygenase: folB (P620_06250).
8) 6-(Hydroxymethyl)-7,8-dihydropterin => 6-Hydroxymethyl-7,8-dihydropterin diphosphate. ATP + 6-(Hydroxymethyl)-7,8-dihydropterin <=> AMP + 6-Hydroxymethyl-7,8-dihydropterin diphosphate (R03503, EC 2.7.6.3). Catalysed by 2-amino-4-hydroxy-6-hydroxymethyldihydropteridine diphosphokinase: P620_06255.
9) From the product of step 7: 6-(Hydroxymethyl)-7,8-dihydropterin => Dihydropteroate. 6-(Hydroxymethyl)-7,8-dihydropterin + 4-Aminobenzoate <=> Dihydropteroate + H2O (R03066, EC 2.5.1.15). Catalysed by dihydropteroate synthase: folP (P620_06260).
10) From the product of step 8: 6-Hydroxymethyl-7,8-dihydropterin diphosphate => Dihydropteroate. 6-Hydroxymethyl-7,8-dihydropterin diphosphate + 4-Aminobenzoate <=> Diphosphate + Dihydropteroate (R03067, EC 2.5.1.15). Catalysed by dihydropteroate synthase: folP.
11) Dihydropteroate => Dihydrofolate. ATP + Dihydropteroate + L-Glutamate <=> ADP + Orthophosphate + Dihydrofolate (R02237, EC 6.3.2.12, 6.3.2.17). Catalysed by dihydrofolate synthase / folylpolyglutamate synthase: P620_06270.
12) Dihydrofolate <=> Tetrahydrofolate. Tetrahydrofolate + NAD+ <=> Dihydrofolate + NADH + H+ (R00936, EC 1.5.1.3). Catalysed by dihydrofolate reductase: P620_06230. Alternatively: Tetrahydrofolate + NADP+ <=> Dihydrofolate + NADPH + H+ (R00939, EC 1.5.1.3). Catalysed by dihydrofolate reductase: P620_06230.

Coenzyme A biosynthesis, pantothenate => CoA (module M00120, complete in this genome):
1) Pantothenate => D-4'-Phosphopantothenate. ATP + Pantothenate <=> ADP + D-4'-Phosphopantothenate (R03018, EC 2.7.1.33). Catalysed by type I pantothenate kinase: P620_07895.
2) D-4'-Phosphopantothenate => (R)-4'-Phosphopantothenoyl-L-cysteine. CTP + D-4'-Phosphopantothenate + L-Cysteine <=> CMP + Diphosphate + (R)-4'-Phosphopantothenoyl-L-cysteine (R04231, EC 6.3.2.5). Catalysed by phosphopantothenate---cysteine ligase (CTP): P620_03285.
3) (R)-4'-Phosphopantothenoyl-L-cysteine => Pantetheine 4'-phosphate. (R)-4'-Phosphopantothenoyl-L-cysteine <=> Pantetheine 4'-phosphate + CO2 (R03269, EC 4.1.1.36). Catalysed by phosphopantothenoylcysteine decarboxylase: coaC (P620_03280).
4) Pantetheine 4'-phosphate => Dephospho-CoA. ATP + Pantetheine 4'-phosphate <=> Diphosphate + Dephospho-CoA (R03035, EC 2.7.7.3). Catalysed by pantetheine-phosphate adenylyltransferase: P620_12705.
5) Dephospho-CoA => CoA. ATP + Dephospho-CoA <=> ADP + CoA (R00130, EC 2.7.1.24). Catalysed by dephospho-CoA kinase: P620_03665.

C1-unit interconversion, prokaryotes (module M00140, complete in this genome):
1) Tetrahydrofolate => 5,10-Methylenetetrahydrofolate. 5,10-Methylenetetrahydrofolate + Glycine + H2O <=> Tetrahydrofolate + L-Serine (R00945, EC 2.1.2.1). Catalysed by glycine hydroxymethyltransferase: glyA (P620_03425).
2) 5,10-Methylenetetrahydrofolate <=> 5,10-Methenyltetrahydrofolate. 5,10-Methylenetetrahydrofolate + NADP+ <=> 5,10-Methenyltetrahydrofolate + NADPH (R01220, EC 1.5.1.5). Catalysed by methylenetetrahydrofolate dehydrogenase (NADP+) / methenyltetrahydrofolate cyclohydrolase: P620_04625.
3) 5,10-Methenyltetrahydrofolate <=> 10-Formyltetrahydrofolate. 5,10-Methenyltetrahydrofolate + H2O <=> 10-Formyltetrahydrofolate + H+ (R01655, EC 3.5.4.9). Catalysed by methylenetetrahydrofolate dehydrogenase (NADP+) / methenyltetrahydrofolate cyclohydrolase: P620_04625.
4) 10-Formyltetrahydrofolate => Tetrahydrofolate. Tetrahydrofolate + Formate + ATP <=> ADP + Orthophosphate + 10-Formyltetrahydrofolate (R00943, EC 6.3.4.3). Catalysed by formate--tetrahydrofolate ligase: P620_05395.

Pimeloyl-ACP biosynthesis, BioC-BioH pathway, malonyl-ACP => pimeloyl-ACP (module M00572, partly present):
1) Malonyl-[acyl-carrier protein] => Malonyl-[acp] methyl ester. Reaction R09543. No gene is listed for this step.
2) Malonyl-[acp] methyl ester => 3-Ketoglutaryl-[acp] methyl ester. Malonyl-[acp] methyl ester + Malonyl-[acyl-carrier protein] <=> 3-Ketoglutaryl-[acp] methyl ester + CO2 + Acyl-carrier protein (R10115, EC 2.3.1.179). Catalysed by 3-oxoacyl-[acyl-carrier-protein] synthase II: fabF (P620_04250), P620_06385.
3) 3-Ketoglutaryl-[acp] methyl ester => 3-Hydroxyglutaryl-[acp] methyl ester. 3-Ketoglutaryl-[acp] methyl ester + NADPH + H+ <=> 3-Hydroxyglutaryl-[acp] methyl ester + NADP+ (R10116, EC 1.1.1.100). Catalysed by 3-oxoacyl-[acyl-carrier protein] reductase: fabG (P620_04245), P620_04345, P620_10100.
4) 3-Hydroxyglutaryl-[acp] methyl ester => Enoylglutaryl-[acp] methyl ester. 3-Hydroxyglutaryl-[acp] methyl ester <=> Enoylglutaryl-[acp] methyl ester + H2O (R10117, EC 4.2.1.59). Catalysed by 3-hydroxyacyl-[acyl-carrier-protein] dehydratase: fabZ (P620_03240), fabZ (P620_04260).
5) Enoylglutaryl-[acp] methyl ester => Glutaryl-[acp] methyl ester. Enoylglutaryl-[acp] methyl ester + NADPH + H+ <=> Glutaryl-[acp] methyl ester + NADP+ (R10118, EC 1.3.1.10). Catalysed by enoyl-[acyl-carrier protein] reductase I: P620_03245.
6) Glutaryl-[acp] methyl ester => 3-Ketopimeloyl-[acp] methyl ester. Glutaryl-[acp] methyl ester + Malonyl-[acyl-carrier protein] <=> 3-Ketopimeloyl-[acp] methyl ester + CO2 + Acyl-carrier protein (R10119, EC 2.3.1.179). Catalysed by 3-oxoacyl-[acyl-carrier-protein] synthase II: fabF, P620_06385.
7) 3-Ketopimeloyl-[acp] methyl ester => 3-Hydroxypimeloyl-[acp] methyl ester. 3-Ketopimeloyl-[acp] methyl ester + NADPH + H+ <=> 3-Hydroxypimeloyl-[acp] methyl ester + NADP+ (R10120, EC 1.1.1.100). Catalysed by 3-oxoacyl-[acyl-carrier protein] reductase: fabG, P620_04345, P620_10100.
8) 3-Hydroxypimeloyl-[acp] methyl ester => Enoylpimeloyl-[acp] methyl ester. 3-Hydroxypimeloyl-[acp] methyl ester <=> Enoylpimeloyl-[acp] methyl ester + H2O (R10121, EC 4.2.1.59). Catalysed by 3-hydroxyacyl-[acyl-carrier-protein] dehydratase: fabZ.
9) Enoylpimeloyl-[acp] methyl ester => Pimeloyl-[acyl-carrier protein] methyl ester. Enoylpimeloyl-[acp] methyl ester + NADPH + H+ <=> Pimeloyl-[acyl-carrier protein] methyl ester + NADP+ (R10122, EC 1.3.1.10). Catalysed by enoyl-[acyl-carrier protein] reductase I: P620_03245.
10) Pimeloyl-[acyl-carrier protein] methyl ester => Pimeloyl-[acyl-carrier protein]. Reaction R09725. No gene is listed for this step.

De novo pyrimidine biosynthesis, glutamine (+ PRPP) => UMP (module M00051, partly present):
1) L-Glutamine => Carbamoyl phosphate. 2 ATP + L-Glutamine + HCO3- + H2O <=> 2 ADP + Orthophosphate + L-Glutamate + Carbamoyl phosphate (R00575, EC 6.3.5.5). Catalysed by carbamoyl-phosphate synthase large subunit: P620_07765; carbamoyl-phosphate synthase small subunit: P620_09030.
2) Carbamoyl phosphate => N-Carbamoyl-L-aspartate. Carbamoyl phosphate + L-Aspartate <=> Orthophosphate + N-Carbamoyl-L-aspartate (R01397, EC 2.1.3.2). Catalysed by aspartate carbamoyltransferase catalytic subunit: P620_09035.
3) N-Carbamoyl-L-aspartate => (S)-Dihydroorotate. (S)-Dihydroorotate + H2O <=> N-Carbamoyl-L-aspartate (R01993, EC 3.5.2.3). Catalysed by dihydroorotase: P620_05825.
4) (S)-Dihydroorotate => Orotate. (S)-Dihydroorotate + Fumarate <=> Orotate + Succinate (R01867, EC 1.3.98.1). Catalysed by dihydroorotate dehydrogenase (fumarate): P620_08460. Alternatively: (S)-Dihydroorotate + NAD+ <=> Orotate + H+ + NADH (R01869, EC 1.3.1.14). Catalysed by dihydroorotate dehydrogenase electron transfer subunit: P620_07700; dihydroorotate dehydrogenase (NAD+) catalytic subunit: P620_07695.
5) Orotate + 5-Phospho-alpha-D-ribose 1-diphosphate => Orotidine 5'-phosphate. Orotidine 5'-phosphate + Diphosphate <=> Orotate + 5-Phospho-alpha-D-ribose 1-diphosphate (R01870, EC 2.4.2.10). Catalysed by orotate phosphoribosyltransferase: P620_05820.
6) Orotidine 5'-phosphate => UMP. Orotidine 5'-phosphate <=> UMP + CO2 (R00965, EC 4.1.1.23). Catalysed by orotidine-5'-phosphate decarboxylase: P620_07690.

Adenine ribonucleotide biosynthesis, IMP => ADP,ATP (module M00049, partly present):
1) IMP => N6-(1,2-Dicarboxyethyl)-AMP. GTP + IMP + L-Aspartate <=> GDP + Orthophosphate + N6-(1,2-Dicarboxyethyl)-AMP (R01135, EC 6.3.4.4). Catalysed by adenylosuccinate synthase: P620_11285.
2) N6-(1,2-Dicarboxyethyl)-AMP => AMP. N6-(1,2-Dicarboxyethyl)-AMP <=> Fumarate + AMP (R01083, EC 4.3.2.2). Catalysed by adenylosuccinate lyase: P620_09235.
3) AMP => ADP. ATP + AMP <=> 2 ADP (R00127, EC 2.7.4.3). Catalysed by adenylate kinase: P620_12030.
4) ADP => ATP. Reaction R00331. No gene is listed for this step.

Pyrimidine ribonucleotide biosynthesis, UMP => UDP/UTP,CDP/CTP (module M00052, partly present):
1) UMP <=> UDP. ATP + UMP <=> ADP + UDP (R00158, EC 2.7.4.22). Catalysed by uridylate kinase: P620_11710.
2) UDP <=> UTP. Reaction R00156. No gene is listed for this step.
3) UTP => CTP. ATP + UTP + Ammonia <=> ADP + Orthophosphate + CTP (R00571, EC 6.3.4.2). Catalysed by CTP synthase: P620_02745. Alternatively: ATP + UTP + L-Glutamine + H2O <=> ADP + Orthophosphate + CTP + L-Glutamate (R00573, EC 6.3.4.2). Catalysed by CTP synthase: P620_02745.
4) CTP <=> CDP. Reaction R00570. No gene is listed for this step.

Further reactions:
* L-Glutamate => L-Glutamyl-tRNA(Glu). tRNA(Glu) + L-Glutamate + ATP <=> L-Glutamyl-tRNA(Glu) + Diphosphate + AMP (R05578, EC 6.1.1.24). Catalysed by nondiscriminating glutamyl-tRNA synthetase: P620_11935.
* Protoporphyrin => Heme. Protoporphyrin + Fe2+ <=> Heme + 2 H+ (R00310, EC 4.98.1.1). Catalysed by protoporphyrin/coproporphyrin ferrochelatase: P620_08545.
* Adenylyl-[sulfur-carrier protein] => Thiocarboxy-[sulfur-carrier protein]. [Enzyme]-S-sulfanylcysteine + Adenylyl-[sulfur-carrier protein] + Reduced acceptor <=> AMP + Thiocarboxy-[sulfur-carrier protein] + [Enzyme]-cysteine + Acceptor (R07461, EC 2.8.1.4). Catalysed by tRNA uracil 4-sulfurtransferase: P620_02325.
* 4-Amino-2-methyl-5-(phosphooxymethyl)pyrimidine => 4-Amino-5-hydroxymethyl-2-methylpyrimidine diphosphate. ATP + 4-Amino-2-methyl-5-(phosphooxymethyl)pyrimidine <=> ADP + 4-Amino-5-hydroxymethyl-2-methylpyrimidine diphosphate (R04509, EC 2.7.4.7). Catalysed by hydroxymethylpyrimidine/phosphomethylpyrimidine kinase: thiD (P620_07160).
* 4-Amino-5-hydroxymethyl-2-methylpyrimidine diphosphate + 2-(2-Carboxy-4-methylthiazol-5-yl)ethyl phosphate => Thiamin monophosphate. 4-Amino-5-hydroxymethyl-2-methylpyrimidine diphosphate + 2-(2-Carboxy-4-methylthiazol-5-yl)ethyl phosphate <=> Thiamin monophosphate + Diphosphate + CO2 (R10712, EC 2.5.1.3). Catalysed by thiamine-phosphate pyrophosphorylase: thiE (P620_07155).
* 2-Methoxy-6-all-trans-polyprenyl-1,4-benzoquinol => 5-Methoxy-2-methyl-3-(all-trans-polyprenyl)benzene-1,4-diol. S-Adenosyl-L-methionine + 2-Methoxy-6-all-trans-polyprenyl-1,4-benzoquinol <=> S-Adenosyl-L-homocysteine + 5-Methoxy-2-methyl-3-(all-trans-polyprenyl)benzene-1,4-diol (R09737, EC 2.1.1.201). Catalysed by demethylmenaquinone methyltransferase / 2-methoxy-6-polyprenyl-1,4-benzoquinol methylase: P620_09400.
* N1-(5-Phospho-alpha-D-ribosyl)-5,6-dimethylbenzimidazole => alpha-Ribazole. N1-(5-Phospho-alpha-D-ribosyl)-5,6-dimethylbenzimidazole + H2O <=> alpha-Ribazole + Orthophosphate (R04594, EC 3.1.3.73). Catalysed by alpha-ribazole phosphatase: P620_10290.
* Coproporphyrin III => Fe-coproporphyrin III. Fe-coproporphyrin III + 2 H+ <=> Coproporphyrin III + Fe2+ (R11329, EC 4.99.1.9). Catalysed by protoporphyrin/coproporphyrin ferrochelatase: P620_08545.
* Fe-coproporphyrin III => Heme. Fe-coproporphyrin III + 2 Hydrogen peroxide <=> Heme + 2 CO2 + 4 H2O (R11522, EC 1.3.98.5). Catalysed by hydrogen peroxide-dependent heme synthase: P620_14720.
* Nicotinate D-ribonucleotide => Deamino-NAD+. ATP + Nicotinate D-ribonucleotide <=> Diphosphate + Deamino-NAD+ (R03005, EC 2.7.7.18). Catalysed by nicotinate-nucleotide adenylyltransferase: P620_01460, nadD (P620_05970).
* D-Fructose 6-phosphate => D-Mannose 6-phosphate. D-Mannose 6-phosphate <=> D-Fructose 6-phosphate (R00772, EC 5.3.1.8). Catalysed by mannose-6-phosphate isomerase: manA (P620_04220).
* D-Glucose 1-phosphate => UDP-glucose. UTP + D-Glucose 1-phosphate <=> Diphosphate + UDP-glucose (R00289, EC 2.7.7.9). Catalysed by UTP--glucose-1-phosphate uridylyltransferase: galU (P620_07665).
* UDP-glucose => UDP-glucuronate. UDP-glucose + H2O + 2 NAD+ <=> UDP-glucuronate + 2 NADH + 2 H+ (R00286, EC 1.1.1.22). Catalysed by UDPglucose 6-dehydrogenase: P620_06670, P620_14690.
* 2-Oxo-3-hydroxy-4-phosphobutanoate <=> O-Phospho-4-hydroxy-L-threonine. O-Phospho-4-hydroxy-L-threonine + 2-Oxoglutarate <=> 2-Oxo-3-hydroxy-4-phosphobutanoate + L-Glutamate (R05085, EC 2.6.1.52). Catalysed by phosphoserine aminotransferase: P620_03435.
* 2-Dehydropantoate => (R)-Pantoate. (R)-Pantoate + NADP+ <=> 2-Dehydropantoate + NADPH + H+ (R02472, EC 1.1.1.169). Catalysed by 2-dehydropantoate 2-reductase: P620_07580.
* Thiamine => Thiamin diphosphate. ATP + Thiamine <=> AMP + Thiamin diphosphate (R00619, EC 2.7.6.2). Catalysed by thiamine pyrophosphokinase: P620_10310.
* L-Valine <=> 3-Methyl-2-oxobutanoic acid. L-Valine + 2-Oxoglutarate <=> 3-Methyl-2-oxobutanoic acid + L-Glutamate (R01214, EC 2.6.1.42). Catalysed by branched-chain amino acid aminotransferase: P620_07290.
* Chorismate => 4-Amino-4-deoxychorismate. Chorismate + L-Glutamine <=> 4-Amino-4-deoxychorismate + L-Glutamate (R01716, EC 2.6.1.85). Catalysed by para-aminobenzoate synthetase component II: P620_07540; para-aminobenzoate synthetase / 4-amino-4-deoxychorismate lyase: pabB (P620_07535).
* 4-Amino-4-deoxychorismate => 4-Aminobenzoate. 4-Amino-4-deoxychorismate <=> 4-Aminobenzoate + Pyruvate (R05553, EC 4.1.3.38). Catalysed by para-aminobenzoate synthetase / 4-amino-4-deoxychorismate lyase: pabB.
* Phylloquinone => Phylloquinol. Phylloquinone + NADH + H+ <=> Phylloquinol + NAD+ (R03816, EC 1.6.5.2). Catalysed by NAD(P)H dehydrogenase (quinone): P620_12745.
* GTP => 7,8-Dihydroneopterin 3'-triphosphate. GTP + H2O <=> 7,8-Dihydroneopterin 3'-triphosphate + Formate (R00424, EC 3.5.4.16). Catalysed by GTP cyclohydrolase IA: P620_06255.
* 4-Methyl-5-(2-phosphooxyethyl)thiazole + 4-Amino-5-hydroxymethyl-2-methylpyrimidine diphosphate => Thiamin monophosphate. 4-Amino-5-hydroxymethyl-2-methylpyrimidine diphosphate + 4-Methyl-5-(2-phosphooxyethyl)thiazole <=> Diphosphate + Thiamin monophosphate (R03223, EC 2.5.1.3). Catalysed by thiamine-phosphate pyrophosphorylase: thiE.
* Menaquinone => Menaquinol. Menaquinone + H+ + NADH <=> Menaquinol + NAD+ (R02964, EC 1.6.5.2). Catalysed by NAD(P)H dehydrogenase (quinone): P620_12745.
* NAD+ => NADP+. ATP + NAD+ <=> ADP + NADP+ (R00104, EC 2.7.1.23). Catalysed by NAD+ kinase: P620_02265.
* Dihydrofolate <=> Folate. Dihydrofolate + NAD+ <=> Folate + NADH + H+ (R02235, EC 1.5.1.3). Catalysed by dihydrofolate reductase: P620_06230.
* Folate => Tetrahydrofolate. Tetrahydrofolate + 2 NAD+ <=> Folate + 2 NADH + 2 H+ (R00937, EC 1.5.1.3). Catalysed by dihydrofolate reductase: P620_06230.
* Tetrahydrofolate <=> THF-L-glutamate. ATP + Tetrahydrofolate + L-Glutamate <=> ADP + Orthophosphate + THF-L-glutamate (R00942, EC 6.3.2.17). Catalysed by dihydrofolate synthase / folylpolyglutamate synthase: P620_06270.
* Folate => Tetrahydrofolate. Tetrahydrofolate + 2 NADP+ <=> Folate + 2 NADPH + 2 H+ (R00940, EC 1.5.1.3). Catalysed by dihydrofolate reductase: P620_06230.
* Dihydrofolate <=> Folate. Dihydrofolate + NADP+ <=> Folate + NADPH + H+ (R02236, EC 1.5.1.3). Catalysed by dihydrofolate reductase: P620_06230.
* Thiamine => 5-(2-Hydroxyethyl)-4-methylthiazole + 4-Amino-5-hydroxymethyl-2-methylpyrimidine. Thiamine + H2O <=> 4-Amino-5-hydroxymethyl-2-methylpyrimidine + 5-(2-Hydroxyethyl)-4-methylthiazole + H+ (R02133, EC 3.5.99.2). Catalysed by thiaminase (transcriptional activator TenA): tenA (P620_10060).
* 4-Amino-5-hydroxymethyl-2-methylpyrimidine => 4-Amino-2-methyl-5-(phosphooxymethyl)pyrimidine. ATP + 4-Amino-5-hydroxymethyl-2-methylpyrimidine <=> ADP + 4-Amino-2-methyl-5-(phosphooxymethyl)pyrimidine (R03471, EC 2.7.1.49). Catalysed by hydroxymethylpyrimidine/phosphomethylpyrimidine kinase: thiD.
* 5-(2-Hydroxyethyl)-4-methylthiazole => 4-Methyl-5-(2-phosphooxyethyl)thiazole. ATP + 5-(2-Hydroxyethyl)-4-methylthiazole <=> ADP + 4-Methyl-5-(2-phosphooxyethyl)thiazole (R04448, EC 2.7.1.50). Catalysed by hydroxyethylthiazole kinase: P620_07165.
* Enzyme N6-(dihydrolipoyl)lysine <=> Enzyme N6-(lipoyl)lysine. Enzyme N6-(dihydrolipoyl)lysine + NAD+ <=> Enzyme N6-(lipoyl)lysine + NADH + H+ (R07618, EC 1.8.1.4). Catalysed by dihydrolipoyl dehydrogenase: lpdA (P620_00225).
* Pyridoxal <=> Pyridoxal phosphate. ATP + Pyridoxal <=> ADP + Pyridoxal phosphate (R00174, EC 2.7.1.35). Catalysed by pyridoxine kinase: P620_02725.
* L-Methionine => S-Adenosyl-L-methionine. Orthophosphate + Diphosphate + S-Adenosyl-L-methionine <=> ATP + L-Methionine + H2O (R00177, EC 2.5.1.6). Catalysed by S-adenosylmethionine synthetase: P620_11055.
* Nicotinate => Nicotinate D-ribonucleotide. Nicotinate D-ribonucleotide + Diphosphate + ADP + Orthophosphate <=> Nicotinate + 5-Phospho-alpha-D-ribose 1-diphosphate + ATP + H2O + H+ (R01724, EC 6.3.4.21). Catalysed by nicotinate phosphoribosyltransferase: P620_05980.
* Pyridoxine <=> Pyridoxine phosphate. ATP + Pyridoxine <=> ADP + Pyridoxine phosphate (R01909, EC 2.7.1.35). Catalysed by pyridoxine kinase: P620_02725.
* L-Cysteine => [Enzyme]-S-sulfanylcysteine. [Enzyme]-cysteine + L-Cysteine <=> [Enzyme]-S-sulfanylcysteine + L-Alanine (R07460, EC 2.8.1.7). Catalysed by cysteine desulfurase: P620_03010, P620_10495.
* Octanoic acid => [Lipoyl-carrier protein E2]-N6-octanoyl-L-lysine. ATP + Octanoic acid + Lipoyl-carrier protein E2 <=> [Lipoyl-carrier protein E2]-N6-octanoyl-L-lysine + AMP + Diphosphate (R12429, EC 6.3.1.20). Catalysed by lipoate---protein ligase: P620_00245.
* 7,8-Dihydrobiopterin => Tetrahydrobiopterin. Tetrahydrobiopterin + NADP+ <=> 7,8-Dihydrobiopterin + NADPH + H+ (R11765, EC 1.5.1.3). Catalysed by dihydrofolate reductase: P620_06230.
* THF-polyglutamate <=> THF-polyglutamate. ATP + THF-polyglutamate(n) + L-Glutamate <=> ADP + Orthophosphate + THF-polyglutamate(n+1) (R04241, EC 6.3.2.17). Catalysed by dihydrofolate synthase / folylpolyglutamate synthase: P620_06270.

Modules complete in this genome:
* Riboflavin biosynthesis, plants and bacteria, GTP => riboflavin/FMN/FAD (M00125)
* Tetrahydrofolate biosynthesis, GTP => THF (M00126)
* C1-unit interconversion, prokaryotes (M00140)
* Menaquinone biosynthesis, chorismate (+ polyprenyl-PP) => menaquinol (M00116)
* Coenzyme A biosynthesis, pantothenate => CoA (M00120)
